EintestinalisATCC50506 (maureencarey/paradigm): genome-scale metabolic model of an organism or community that the file does not name
File gf_no_ortho_EintestinalisATCC50506.xml in the GitHub repository maureencarey/paradigm.

The model has 810 reactions, 817 metabolites and 173 genes. Metabolites by compartment: cytoplasm 634, extracellular 119, periplasm 37, cytosol 12, mitochondrion 6, eyespot 3, golgi apparatus 3, peroxisome/glyoxysome 2, chloroplast 1.
The model file names no subsystems; reactions are grouped by the subsystem or pathway that their identifiers have in BiGG, VMH, KEGG or MetaCyc, so a group may be only a fragment of its pathway.

Subsystems (reactions, genes):
- Exchange and demand reactions: 153, 0
- Glycerolipid metabolism: 56, 5
- Transport, extracellular: 56, 6
- Transport: 51, 10
- Nucleotide Salvage Pathway: 49, 19
- Transport, Inner Membrane: 46, 9
- Cofactor and Prosthetic Group Biosynthesis: 32, 22
- Cell Envelope Biosynthesis: 28, 8
- tRNA charging: 20, 22
- Glycerophospholipid metabolism: 18, 9
- Alternate Carbon Metabolism: 17, 12
- Glycolysis / Gluconeogenesis: 15, 13
- Reactions with no subsystem: 14, 2
- Phospholipid Biosynthesis: 12, 12
- Fatty Acid Degradation: 12, 2
- Valine, leucine and isoleucine degradation: 11, 4
- Membrane Lipid Metabolism: 10, 1
- Oxidative Phosphorylation: 10, 9
- Fatty Acid Metabolism: 10, 2
- Peptide metabolism: 10, 0
- Glycine and Serine Metabolism: 8, 4
- Lipopolysaccharide Biosynthesis / Recycling: 7, 4
- Pentose phosphate pathway: 7, 7
- Fatty acid activation: 7, 1
- Purine and Pyrimidine Biosynthesis: 6, 7
- Sphingolipid metabolism: 5, 3
- Inorganic Ion Transport and Metabolism: 5, 3
- Cysteine Metabolism: 4, 6
- Nucleotides: 4, 3
- Energy Metabolism: 4, 1
- Lipids: 4, 2
- Purine metabolism: 4, 1
- Methylglyoxal Metabolism: 3, 2
- Glutamate metabolism: 3, 2
- Nucleotide Metabolism: 3, 3
- Lipid & Cell Wall Metabolism: 3, 2
- Glutathione metabolism: 3, 1
- Fructose and mannose metabolism: 3, 2
- Glycine, serine and threonine metabolism: 3, 3
- Folate biosynthesis: 3, 1
- Phosphoglycerolipid metabolism: 3, 0
- Glycoprotein Metabolism: 3, 2
- Retinol metabolism: 3, 1
- Biomass and maintenance functions: 2, 5
- Folate Metabolism: 2, 3
- Aminosugars metabolism: 2, 2
- Sterol Biosynthesis: 2, 2
- Pyruvate metabolism: 2, 3
- Alanine and Aspartate Metabolism: 2, 1
- Fatty acid biosynthesis: 2, 2
- Cholesterol metabolism: 2, 2
- Membrane Metabolism: 2, 1
- Pyrimidine metabolism: 2, 1
- Phosphate and sulfur: 2, 1
- Phospholipid Metabolism: 2, 2
- Quinone Biosynthesis: 2, 2
- One carbon pool by folate: 2, 1
- Arginine and proline metabolism: 2, 2
- Central Metabolism: 2, 1
- Glucan Metabolism: 2, 0
- R Group Synthesis: 2, 0
- Teichoic acid biosynthesis: 1, 2
- Gluconeogenesis: 1, 1
- ATP-driven transport: 1, 1
- Drug metabolism - other enzymes: 1, 1
- Benzoate degradation: 1, 1
- Tyrosine, Tryptophan, and Phenylalanine Metabolism: 1, 1
- ROS Detoxification: 1, 1
- Cofactor and Prosthetic Group Metabolism: 1, 2
- Pentose and glucuronate interconversions: 1, 1
- Riboflavin metabolism: 1, 1
- Xylose Metabolism: 1, 1
- ORN transport: 1, 1
- tRNA Metabolism: 1, 1
- Amino sugar and nucleotide sugar metabolism: 1, 1
- Threonine and Lysine Metabolism: 1, 1
- Methionine Metabolism: 1, 1
- Other Amino Acid Metabolism: 1, 1
- Nitrite metabolism: 1, 1
- Anaplerotic Reactions: 1, 1
- Valine, leucine, and isoleucine metabolism: 1, 1
- Lipid Metabolism: 1, 1
- Translation: 1, 1
- N-Glycan biosynthesis: 1, 1
- Alternate Carbon, Butanediol Metabolism: 1, 2
- Amino acids and related molecules: 1, 0
- Starch and sucrose metabolism: 1, 0
- Glycolysis/Gluconeogensis/Butanoate metabolism: 1, 0
- Redox Metabolism: 1, 0
- Pyruvate metabolism;Glyoxylate metabolism: 1, 0
- Selenoamino acid metabolism: 1, 0
- Glycolysis / Gluconeogenesis;Alanine and aspartate metabolism: 1, 2
- Porphyrin and chlorophyll metabolism: 1, 1
- Glycolysis / Gluconeogenesis;Carbon fixation: 1, 1
- Carbon fixation: 1, 1
- Pentose phosphate pathway;Carbon fixation: 1, 1
- Intracellular demand: 1, 0
- Nitrogen metabolism: 1, 0
- Vitamin B6 metabolism: 1, 0
- Nucleotides and nucleic acids: 1, 0
- Butanoate metabolism: 1, 0
- Fatty acid elongation: 1, 0
- Calvin cycle/Pentose phosphate pathway: 1, 0
- Transport, mitochondria: 1, 0
- Fatty acid synthesis: 1, 0
- Pyridoxine Metabolism: 1, 0
- Secondary transporters: 1, 0

Biomass reaction generic_biomass: 0.1364 L-Alanine [cytoplasm] + 0.1349 L-Arginine [cytoplasm] + 0.6245 L-Asparagine [cytoplasm] + 0.2994 L-Aspartate [cytoplasm] + 60.01 ATP [cytoplasm] + 0.0674 L-Cysteine [cytoplasm] + 0.1353 L-Glutamine [cytoplasm] + 0.3505 L-Glutamate [cytoplasm] + 0.1827 Glycine [cytoplasm] + 0.1063 L-Histidine [cytoplasm] + 0.3566 L-Isoleucine [cytoplasm] + 0.3405 L-Leucine [cytoplasm] + 0.5124 L-Lysine [cytoplasm] + 0.1019 L-Methionine [cytoplasm] + 0.1823 L-Phenylalanine [cytoplasm] + 0.1085 L-Proline [cytoplasm] + 0.3055 L-Serine [cytoplasm] + 0.2045 L-Threonine [cytoplasm] + 0.02095 L-Tryptophan [cytoplasm] + 0.1379 L-Tyrosine [cytoplasm] + 0.203 L-Valine [cytoplasm] => 59.81 ADP [cytoplasm] + biomass [cytosol] + 59.81 H+ [cytoplasm] + 59.806 Phosphate [cytoplasm]

Biomass reaction protein aggregate reaction for biomass: 0.1364 L-Alanyl-tRNA(Ala) [cytoplasm] + 0.1349 L-Arginyl-tRNA(Arg) [cytoplasm] + 0.6245 L-Asparaginyl-tRNA(Asn) [cytoplasm] + 0.2994 L-Aspartyl-tRNA(Asp) [cytoplasm] + 0.0674 L-Cysteinyl-tRNA(Cys) [cytoplasm] + 0.1 N Formylmethionyl tRNA [cytosol] + 0.1353 L-Glutaminyl-tRNA(Gln) [cytoplasm] + 0.3505 L-Glutamyl-tRNA(Glu) [cytoplasm] + 0.1827 Glycyl-tRNA(Gly) [cytoplasm] + 0.1063 L-Histidyl-tRNA(His) [cytoplasm] + 0.3566 L-Isoleucyl-tRNA(Ile) [cytoplasm] + 0.3405 L-Leucyl-tRNA(Leu) [cytoplasm] + 0.5124 L-Lysine-tRNA (Lys) [cytoplasm] + 0.1019 L-Methionyl-tRNA (Met) [cytoplasm] + 0.1823 L-Phenylalanyl-tRNA(Phe) [cytoplasm] + 0.1085 L-Prolyl-tRNA(Pro) [cytoplasm] + 0.3055 L-Seryl-tRNA(Ser) [cytoplasm] + 0.2045 L-Threonyl-tRNA(Thr) [cytoplasm] + 0.02095 L-Tryptophanyl-tRNA(Trp) [cytoplasm] + 0.1379 L-Tyrosyl-tRNA(Tyr) [cytoplasm] + 0.203 L-Valyl-tRNA(Val) [cytoplasm] => protein [cytosol]